Cardiolipin Biosynthesis CL(i-14:0/19:0/20:0/i-22:0) (PW333876)

Organism: Mus musculus
Category: Metabolic
Propagated by homology from PW247427

Summary:
Cardiolipin (CL) is an important component of the inner mitochondrial membrane where it constitutes about 20% of the total lipid composition. It is essential for the optimal function of numerous enzymes that are involved in mitochondrial energy metabolism (Wikipedia). Cardiolipin biosynthesis occurs mainly in the mitochondria, but there also exists an alternative synthesis route for CDP-diacylglycerol that takes place in the endoplasmic reticulum. This second route may supplement this pathway. All membrane-localized enzymes are coloured dark green in the image. First, dihydroxyacetone phosphate (or glycerone phosphate) from glycolysis is used by the cytosolic enzyme glycerol-3-phosphate dehydrogenase [NAD(+)] to synthesize sn-glycerol 3-phosphate. Second, the mitochondrial outer membrane enzyme glycerol-3-phosphate acyltransferase esterifies an acyl-group to the sn-1 position of sn-glycerol 3-phosphate to form 1-acyl-sn-glycerol 3-phosphate (lysophosphatidic acid or LPA). Third, the enzyme 1-acyl-sn-glycerol-3-phosphate acyltransferase converts LPA into phosphatidic acid (PA or 1,2-diacyl-sn-glycerol 3-phosphate) by esterifying an acyl-group to the sn-2 position of the glycerol backbone. PA is then transferred to the inner mitochondrial membrane to continue cardiolipin synthesis. Fourth, magnesium-dependent phosphatidate cytidylyltransferase catalyzes the conversion of PA into CDP-diacylglycerol. Fifth, CDP-diacylglycerol--glycerol-3-phosphate 3-phosphatidyltransferase synthesizes phosphatidylglycerophosphate (PGP). Sixth, phosphatidylglycerophosphatase and protein-tyrosine phosphatase dephosphorylates PGP to form phosphatidylglycerol (PG). Last, cardiolipin synthase catalyzes the synthesis of cardiolipin by transferring a phosphatidyl group from a second CDP-diacylglycerol to PG. It requires a divalent metal cation cofactor.

Reactions among these elements:
1. Dihydroxyacetone phosphate + NADH => Glycerol 3-phosphate + NAD; catalysed by Glycerol-3-phosphate dehydrogenase [NAD(+)], cytoplasmic (Gpd1)
2. Isotetradecanoyl-CoA + Glycerol 3-phosphate => Coenzyme A + LysoPA(i-14:0/0:0); catalysed by Glycerol-3-phosphate acyltransferase

Proteins:
Glycerol-3-phosphate dehydrogenase [NAD(+)], cytoplasmic (Gpd1, P13707); Glycerol-3-phosphate dehydrogenase [NAD(+)], cytoplasmic (Gpd1, Q5DTS5); 1-Acyl-sn-glycerol-3-phosphate acyltransferase epsilon (Agpat5, Q9D1E8); 1-acyl-sn-glycerol-3-phosphate acyltransferase epsilon (Agpat5, Q8CGN6); Phosphatidate cytidylyltransferase 2 (Cds2, Q99L43); Phosphatidate cytidylyltransferase 2 (Cds2, Q6NSU1); CDP-diacylglycerol--glycerol-3-phosphate 3-phosphatidyltransferase, mitochondrial (Pgs1, Q8BHF7); CDP-diacylglycerol--glycerol-3-phosphate 3-phosphatidyltransferase, mitochondrial (Pgs1, Q8R4R7); Phosphatidylglycerophosphatase and protein-tyrosine phosphatase 1 (Ptpmt1, Q66GT5); Phosphatidylglycerophosphatase and protein-tyrosine phosphatase 1 (Ptpmt1, Q9D622); Glycerol-3-phosphate acyltransferase; Cardiolipin synthase

Genes in the diagram:
Gpam, Crls1

Metabolites:
Coenzyme A; Cytidine monophosphate; Cytidine triphosphate; Dihydroxyacetone phosphate; Glycerol 3-phosphate; Hydrogen Ion; Isotetradecanoyl-CoA; LysoPA(i-14:0/0:0); NAD; NADH; Nonadecanoyl-CoA; PG(16:0/16:0); Phosphate; Pyrophosphate; Water